Lactobacillus kefiranofaciens strain ATCC 43761 (Tjmoutinho/Lactobacillus), a genome-scale metabolic model of Lactobacillus kefiranofaciens: subsystems with one or two reactions
The model file names no subsystems; reactions are grouped by the subsystem or pathway that their identifiers have in BiGG, VMH, KEGG or MetaCyc, so a group may be only a fragment of its pathway.

Limonene and pinene degradation
- H2O + NAD + trans-2-Methyl-5-isopropylhexa-2,5-dienal <-> NADH + 2 H+ + trans-2-Methyl-5-isopropylhexa-2,5-dienoic acid in the cytosol. trans-2-Methyl-5-isopropylhexa-2,5-dienal dehydrogenase (EC 1.2.1.-), encoded by 267818_._5_._peg_._1100.
- H2O + NAD + cis-2-Methyl-5-isopropylhexa-2,5-dienal <-> NADH + 2 H+ + cis-2-Methyl-5-isopropylhexa-2,5-dienoic acid in the cytosol. cis-2-Methyl-5-isopropylhexa-2,5-dienal dehydrogenase (EC 1.2.1.-), encoded by 267818_._5_._peg_._1100.

S-adenosyl-L-methionine cycle I
- S-Ribosylhomocysteine -> Homocysteine + 4-5-dihydroxy-2-3-pentanedione in the cytosol. S-ribosylhomocysteine lyase (EC 4.4.1.21), encoded by 267818_._5_._peg_._1903 or 267818_._5_._peg_._1970.

Methane metabolism
- ATP + D-fructose-6-phosphate <-> ADP + H+ + D-fructose-1,6-bisphosphate in the cytosol. ATP:D-fructose-6-phosphate 1-phosphotransferase (EC 2.7.1.11), encoded by 267818_._5_._peg_._1612 or (267818_._5_._peg_._2307 or 267818_._5_._peg_._2308).
- D-fructose-1,6-bisphosphate <-> Glycerone-phosphate + Glyceraldehyde3-phosphate in the cytosol. D-fructose-1,6-bisphosphate D-glyceraldehyde-3-phosphate-lyase (glycerone-phosphate-forming) (EC 4.1.2.13), encoded by 267818_._5_._peg_._2399.

(aminomethyl)phosphonate degradation
- H2O + PPi -> 2 Phosphate + H+ in the cytosol. diphosphate phosphohydrolase (EC 3.6.1.1), encoded by 267818_._5_._peg_._2207.

beta-Alanine metabolism
- H2O + N-Acetyl-beta-alanine <-> Acetate + beta-Alanine in the cytosol. N-Acetyl-beta-alanine amidohydrolase (EC 3.5.1.21), encoded by 267818_._5_._peg_._1885.

Phosphonate and phosphinate metabolism
- CTP + Ciliatine <-> PPi + H+ + CMPciliatine in the cytosol. CTP:ethanolamine-phosphate cytidylyltransferase (EC 2.7.7.14), encoded by 267818_._5_._peg_._354.

Taurine and hypotaurine metabolism
- ATP + Acetate <-> ADP + Acetylphosphate in the cytosol. ATP:acetate phosphotransferase (EC 2.7.2.1, 2.7.2.15), encoded by 267818_._5_._peg_._1262 or 267818_._5_._peg_._1263 or 267818_._5_._peg_._1264 or 267818_._5_._peg_._1265 or 267818_._5_._peg_._225 or 267818_._5_._peg_._466 or 267818_._5_._peg_._5.
- Phosphate + Acetyl-CoA <-> CoA + Acetylphosphate in the cytosol. acetyl-CoA:phosphate acetyltransferase (EC 2.3.1.8), encoded by 267818_._5_._peg_._192.

pyruvate fermentation to opines
- H2O + NAD + beta-Alanopine <-> NADH + Pyruvate + H+ + beta-Alanine in the cytosol. N-(D-1-carboxyethyl)-beta-alanine:NAD+ oxidoreductase (beta-alanine-forming) (EC 1.5.1.26), encoded by 267818_._5_._peg_._1557.

Phenylalanine metabolism
- NAD + CoA + Acetaldehyde <-> NADH + Acetyl-CoA + H+ in the cytosol. acetaldehyde:NAD+ oxidoreductase (CoA-acetylating) (EC 1.2.1.10), encoded by 267818_._5_._peg_._1258.

Fatty Acid Degradation
- 2 Acetyl-CoA <-> CoA + Acetoacetyl-CoA in the cytosol. Acetyl-CoA:acetyl-CoA C-acetyltransferase (EC 2.3.1.9), encoded by 267818_._5_._peg_._2128 or 267818_._5_._peg_._2128.
- NAD + 1-Alcohol <-> NADH + H+ + RCHO in the cytosol. primary_alcohol:NAD+ oxidoreductase (EC 1.1.1.1, 1.1.1.71), encoded by 267818_._5_._peg_._1090 or 267818_._5_._peg_._1258 or 267818_._5_._peg_._745 or 267818_._5_._peg_._746.

L-proline biosynthesis II (from arginine)
- H2O + 2 H+ + Citrulline <-> CO2 + NH3 + Ornithine in the cytosol. L-Citrulline N5-carbamoyldihydrolase (EC 3.5.1.20), encoded by 267818_._5_._peg_._1564.

poly(ribitol phosphate) wall teichoic acid biosynthesis I (B. subtilis)
- UDP-N-acetyl-D-mannosamine + Undecaprenyl diphospho N-acetyl-glucosamine <-> UDP + N-Acetyl-beta-D-mannosaminyl-1,4-N-acetyl-D- glucosaminyldiphosphoundecaprenol in the cytosol. UDP-N-acetyl-D-mannosamine:N-acetyl-beta-D-glucosaminyldiphosphoundecaprenol beta-1,4-N-acetylmannosaminyltransferase (EC 2.4.1.187), encoded by 267818_._5_._peg_._1682.

Steroid biosynthesis
- S-Adenosyl-L-methionine + Cycloartenol <-> S-Adenosyl-homocysteine + H+ + 24-Methylenecycloartanol in the cytosol. rxn07312 (EC 2.1.1.41), encoded by 267818_._5_._peg_._1556.
- S-Adenosyl-L-methionine + Zymosterol <-> S-Adenosyl-homocysteine + H+ + Fecosterol in the cytosol. S-Adenosyl-L-methionine:zymosterol C-methyltransferase (EC 2.1.1.41), encoded by 267818_._5_._peg_._1556.

fructan biosynthesis
- 2 Sucrose <-> D-Glucose + 1F-beta-D-Fructosylsucrose in the cytosol. sucrose:sucrose 1'-beta-D-fructosyltransferase (EC 2.4.1.99), encoded by 267818_._5_._peg_._1083 or 267818_._5_._peg_._1684 or 267818_._5_._peg_._1685.

glycerol degradation I
- Glycerol [cytosol] <-> Glycerol [extracellular]. glycerol transport in/out via diffusion reversible, encoded by 267818_._5_._peg_._84.

citrate lyase activation
- ATP + Dephospho-CoA <-> Adenine + 2'-(5''-triphosphoribosyl)-3'-dephospho-CoA in the cytosol. ATP:3'-dephospho-CoA 5-triphosphoribosyltransferase (EC 2.4.2.52, 2.7.8.25), encoded by 267818_._5_._peg_._241.

Clavulanic acid biosynthesis
- L-Arginine + Glyceraldehyde3-phosphate <-> Phosphate + H+ + L-N2-(2-Carboxyethyl)arginine in the cytosol. rxn03762 (EC 2.5.1.66), encoded by 267818_._5_._peg_._1528.

Riboflavin metabolism
- ATP + Riboflavin <-> ADP + FMN + H+ in the cytosol. ATP:riboflavin 5'-phosphotransferase (EC 2.7.1.26), encoded by 267818_._5_._peg_._970 and 267818_._5_._peg_._970.
- ATP + FMN -> PPi + FAD in the cytosol. ATP:FMN adenylyltransferase (EC 2.7.7.2), encoded by 267818_._5_._peg_._970 and 267818_._5_._peg_._970.

Carbon fixation in photosynthetic organisms
- Sedoheptulose 1,7-bisphosphate <-> Glycerone-phosphate + D-Erythrose4-phosphate in the cytosol. Sedoheptulose 1,7-bisphosphate D-glyceraldehyde-3-phosphate-lyase (EC 4.1.2.-, 4.1.2.13), encoded by 267818_._5_._peg_._2399.
- Phosphate + D-fructose-6-phosphate -> H2O + Acetylphosphate + D-Erythrose4-phosphate in the cytosol. D-fructose-6-phosphate D-erythrose-4-phosphate-lyase (adding phosphate; acetyl-phosphate-forming) (EC 4.1.2.22), encoded by 267818_._5_._peg_._2148.

Synthesis and degradation of ketone bodies
- H2O + Acetyl-CoA + Acetoacetyl-CoA -> CoA + H+ + HMG-CoA in the cytosol. acetyl-CoA:acetoacetyl-CoA C-acetyltransferase (thioester-hydrolysing, carboxymethyl-forming) (EC 2.3.3.10, 4.1.3.5), encoded by 267818_._5_._peg_._2126.

Ether lipid metabolism
- CMP + 2 H+ + Plasmenylethanolamine <-> CDPethanolamine + 1-Alkenyl-2-acylglycerol in the cytosol. rxn07261 (EC 2.7.8.1), encoded by 267818_._5_._peg_._1154.
- CDPethanolamine + 1-Alkyl-2-acylglycerol <-> CMP + 2 H+ + 1-Alkyl-2-acylglycerophosphoethanolamine in the cytosol. CDPethanolamine:1-alkyl-2-acylglycerol ethanolaminephosphotransferase (EC 2.7.8.1), encoded by 267818_._5_._peg_._1154.

succinoglycan biosynthesis
- UDP-galactose + Undecaprenylphosphate <-> UMP + alpha-D-Galactosyl-diphosphoundecaprenol in the cytosol. UDP galactose:undecaprenyl-phosphate galactose phosphotransferase (EC 2.7.8.6), encoded by 267818_._5_._peg_._517.

Polycyclic aromatic hydrocarbon degradation
- H2O + NAD + 1-Hydroxy-2-naphthaldehyde <-> NADH + 2 H+ + 1-Hydroxy-2-naphthoate in the cytosol. rxn03921 (EC 1.2.1.-), encoded by 267818_._5_._peg_._1100.
- H2O + NAD + o-Formylbenzoic acid <-> NADH + 2 H+ + Phthalate in the cytosol. 2-formylbenzoate:NAD+ oxidoreductase (EC 1.2.1.78), encoded by 267818_._5_._peg_._1100.

Lysine degradation
- 2-Oxo-6-aminocaproate -> H2O + H+ + delta1-Piperideine-2-carboxylate in the cytosol. 6-Amino-2-oxohexanoate cyclation, no gene assigned.

Streptomycin biosynthesis
- ATP + Streptomycin <-> ADP + Streptomycin 6-phosphate in the cytosol. ATP:streptomycin 6-phosphotransferase (EC 2.7.1.72), encoded by 267818_._5_._peg_._2307 or 267818_._5_._peg_._2308.

rubber biosynthesis
- Isopentenyldiphosphate + Farnesyldiphosphate -> PPi + H+ + trans,trans,cis-Geranylgeranyl diphosphate in the cytosol. Farnesyl diphosphate:Isopentenyl diphosphate farnesyl cistransferase (EC 2.5.1.-), encoded by 267818_._5_._peg_._958.

Nitrogen metabolism
- H2O + NADP + Nitrite <-> NADPH + H+ + Nitrate in the cytosol. nitrite:NADP+ oxidoreductase (EC 1.7.1.2, 1.7.1.3), encoded by 267818_._5_._peg_._441.

sophoraflavanone G biosynthesis
- DMAPP + Leachianone G <-> PPi + H+ + Sophoraflavanone G in the cytosol. dimethylallyl-diphosphate:leachianone-G 2''-dimethylallyltransferase (EC 2.5.1.71), encoded by 267818_._5_._peg_._328.

glycerol degradation V
- Phosphoenolpyruvate + Glycerone <-> Pyruvate + Glycerone-phosphate in the cytosol. Phosphoenolpyruvate:glycerone phosphotransferase (EC 2.7.1.121), encoded by (267818_._5_._peg_._2370 or 267818_._5_._peg_._85) or (267818_._5_._peg_._2370 or 267818_._5_._peg_._85) or (267818_._5_._peg_._2369 or 267818_._5_._peg_._86) or (267818_._5_._peg_._2368 or 267818_._5_._peg_._87).

heterolactic fermentation
- NAD + 6-Phospho-D-gluconate <-> NADH + CO2 + D-Ribulose5-phosphate in the cytosol. rxn11040 (EC 1.1.1.343, 1.1.1.44), encoded by 267818_._5_._peg_._1220.

Tryptophan metabolism
- H2O + NADP + 5-(2'-Formylethyl)-4,6-dihydroxypicolinate <-> NADPH + 2 H+ + 5-(2'-Carboxyethyl)-4,6-dihydroxypicolinate in the cytosol. rxn03366 (EC 1.2.1.-), encoded by 267818_._5_._peg_._1100.
- H2O + NAD + 5-(2'-Formylethyl)-4,6-dihydroxypicolinate <-> NADH + 2 H+ + 5-(2'-Carboxyethyl)-4,6-dihydroxypicolinate in the cytosol. rxn03365 (EC 1.2.1.-), encoded by 267818_._5_._peg_._1100.

ATP biosynthesis
- ADP [cytosol] + Phosphate [cytosol] + 4 H+ [extracellular] <-> H2O [cytosol] + ATP [cytosol] + 3 H+ [cytosol]. F(1)-ATPase (EC 3.6.3.14, 7.1.2.2), encoded by 267818_._5_._peg_._245 and 267818_._5_._peg_._246 and 267818_._5_._peg_._247 and 267818_._5_._peg_._248 and 267818_._5_._peg_._249.

D-Alanine metabolism
- L-Alanine <-> D-Alanine in the cytosol. alanine racemase (EC 5.1.1.1), encoded by 267818_._5_._peg_._1501 or 267818_._5_._peg_._1207.
- ATP + 2 D-Alanine -> ADP + Phosphate + H+ + Ala-Ala in the cytosol. D-AlanineD-Alanine ligase (ADP-forming) (EC 6.3.2.4), no gene assigned.

Citrate cycle (TCA cycle)
- L-Malate <-> H2O + Fumarate in the cytosol. (S)-malate hydro-lyase (fumarate-forming) (EC 4.2.1.2), encoded by 267818_._5_._peg_._1566.

Lipopolysaccharide biosynthesis
- CTP + KDO -> PPi + H+ + CMP-KDO in the cytosol. CTP:3-deoxy-D-manno-octulosonate cytidylyltransferase (EC 2.7.7.38), encoded by 267818_._5_._peg_._959.

superpathway of methylglyoxal degradation
- D-Lactate + Ubiquinone-8 -> Pyruvate + Ubiquinol-8 in the cytosol. D-lactate dehydrogenase (EC 1.1.-.-, 1.1.2.4, 1.1.5.-), encoded by 267818_._5_._peg_._1537.

aerobic respiration I (cytochrome c)
- NADH + H+ + Ubiquinone-8 -> NAD + Ubiquinol-8 in the cytosol. dihydronicotinamide adenine dinucleotide-coenzyme Q reductase (EC 1.6.5.2, 1.6.5.3, 1.6.5.9), encoded by 267818_._5_._peg_._1947.

dibenzothiophene desulfurization
- H2O + 2'-Hydroxybiphenyl-2-sulfinate <-> Sulfite + 2-Biphenylol in the cytosol. 2'-hydroxybiphenyl-2-sulfinate sulfohydrolase (EC 3.13.1.3), encoded by 267818_._5_._peg_._467.

lactose degradation II
- H2O + 3-Ketolactose <-> beta-D-Glucose + 3-Keto-beta-D-galactose in the cytosol. 3-Ketolactose galactohydrolase (EC 3.2.1.23), encoded by 267818_._5_._peg_._401.

Carotenoid biosynthesis
- Violaxanthin <-> Neoxanthin in the cytosol. violaxanthin-neoxanthin isomerase (epoxide-opening) (EC 5.3.99.9), encoded by 267818_._5_._peg_._1435 or 267818_._5_._peg_._316.
- 9'-cis-Neoxanthin <-> 9-cis-Violaxanthin in the cytosol. violaxanthin-neoxanthin isomerase (epoxide-opening) (EC 5.3.99.9), encoded by 267818_._5_._peg_._1435 or 267818_._5_._peg_._316.

Cyanoamino acid metabolism
- (Z)-Phenylacetaldehyde oxime <-> H2O + Benzyl cyanide in the cytosol. (Z)-phenylacetaldehyde-oxime hydro-lyase (EC 4.99.1.7), encoded by 267818_._5_._peg_._1501.

Metabolism of xenobiotics by cytochrome P450
- NADH + H+ + Chloral hydrate <-> H2O + NAD + Trichloroethanol in the cytosol. Trichloroethanol:NAD+ oxidoreductase (EC 1.1.1.1), encoded by 267818_._5_._peg_._1090 or 267818_._5_._peg_._1258 or 267818_._5_._peg_._745 or 267818_._5_._peg_._746.

Glycerolipid metabolism
- ATP + Glycerol <-> ADP + H+ + Glycerol-3-phosphate in the cytosol. ATP:glycerol 3-phosphotransferase (EC 2.7.1.30), encoded by 267818_._5_._peg_._463.
- NAD + Glycerol <-> NADH + H+ + D-Glyceraldehyde in the cytosol. Glycerol:NAD+ oxidoreductase (EC 1.1.1.-, 1.1.1.1, 1.1.1.21), encoded by 267818_._5_._peg_._1090 or 267818_._5_._peg_._1258 or 267818_._5_._peg_._745 or 267818_._5_._peg_._746.

Ascorbate and aldarate metabolism
- Phosphate + H+ + GDP-L-galactose <-> GDP + L-Galactose 1-phosphate in the cytosol. rxn07493 (EC 2.7.7.-, 2.7.7.69), encoded by 267818_._5_._peg_._161.

Glycosphingolipid biosynthesis - ganglio series
- CMP-N-acetylneuraminate + GM3 <-> CMP + H+ + GD3 in the cytosol. CMP-N-acetylneuraminate:alpha-N-acetylneuraminyl-2,3-beta-D-galactoside alpha-2,8-N-acetylneuraminyltransferase (EC 2.4.99.8), encoded by 267818_._5_._peg_._900.
- H2O + GM1 <-> Galactose + GM2 in the cytosol. D-Galactosyl-N-acetyl-D-galactosaminyl-(N-acetylneuraminyl)-D- galactosyl-D-glucosylceramide galactohydrolase (EC 3.2.1.23), encoded by 267818_._5_._peg_._401.

Benzoate degradation
- H+ + 4-Carboxymuconolactone -> CO2 + 3-oxoadipate-enol-lactone in the cytosol. 4-Carboxymuconolactone carboxy-lyase (EC 4.1.1.44), encoded by 267818_._5_._peg_._742.
- H2O + NAD + CO2 + Quinol -> NADH + O2 + 2 H+ + 4-Hydroxybenzoate in the cytosol. 4-hydroxybenzoate,NADH:oxygen oxidoreductase (1-hydroxylating, decarboxylating) (EC 1.14.13.64), no gene assigned.

L-methionine salvage from L-homocysteine
- Homocysteine + S-Methyl-L-methionine <-> 2 L-Methionine + H+ in the cytosol. S-methylmethionine homocysteine transmethylase (EC 2.1.1.10), encoded by 267818_._5_._peg_._132.

vicianin bioactivation
- Mandelonitrile + Vicianose <-> H2O + (R)-Vicianin in the cytosol. rxn02604 (EC 3.2.1.119), encoded by 267818_._5_._peg_._1793 or 267818_._5_._peg_._1794.

L-lysine biosynthesis V
- NADPH + H+ + N2-Acetyl-L-aminoadipyl-delta-phosphate -> NADP + Phosphate + N2-Acetyl-L-aminoadipate semialdehyde in the cytosol. rxn04658 (EC 1.2.1.-), encoded by 267818_._5_._peg_._1100.

Drug metabolism - other enzymes
- PRPP + 5-FU <-> PPi + 5-Fluorouridine monophosphate in the cytosol. 5-fluorouridine monophosphate:diphosphate phospho-alpha-D-ribosyl-transferase (EC 2.4.2.10), encoded by 267818_._5_._peg_._795.
- H2O + H+ + 5'-Deoxy-5-fluorocytidine <-> NH3 + Doxifluridine in the cytosol. 5'-deoxy-5-fluorocytidine aminohydrolase (EC 3.5.4.5), encoded by 267818_._5_._peg_._897.

C5-Branched dibasic acid metabolism
- CO2 + 2-Oxobutyrate <-> H+ + Methyloxaloacetate in the cytosol. methyloxaloacetate carboxy-lyase (2-oxobutanoate-forming) (EC 4.1.1.3), encoded by 267818_._5_._peg_._1037.

Tyrosine metabolism
- O2 + 2 p-hydroxyphenylpyruvate <-> 2 CO2 + 2 4-Hydroxyphenylacetate in the cytosol. 4-Hydroxyphenylpyruvate:oxygen oxidoreductase (decarboxylating) (EC 1.2.3.13), encoded by 267818_._5_._peg_._1222 or 267818_._5_._peg_._1223.
- NAD + 3,4-Dihydroxyphenylethyleneglycol <-> NADH + H+ + 3,4-Dihydroxymandelaldehyde in the cytosol. 3,4-Dihydroxyphenylethyleneglycol:NAD+ oxidoreductase (EC 1.1.1.1), encoded by 267818_._5_._peg_._1090 or 267818_._5_._peg_._1258 or 267818_._5_._peg_._745 or 267818_._5_._peg_._746.

sedoheptulose bisphosphate bypass
- ATP + Sedoheptulose7-phosphate <-> ADP + H+ + Sedoheptulose 1,7-bisphosphate in the cytosol. ATP:Sedoheptulose 7-phosphate 1-phosphotransferase (EC 2.7.1.11), encoded by 267818_._5_._peg_._1612 or (267818_._5_._peg_._2307 or 267818_._5_._peg_._2308).

pentose phosphate pathway (oxidative branch) I
- NADP + D-glucose-6-phosphate <-> NADPH + H+ + 6-phospho-D-glucono-1-5-lactone in the cytosol. D-glucose-6-phosphate:NADP+ 1-oxidoreductase (EC 1.1.1.363, 1.1.1.49), encoded by 267818_._5_._peg_._1346.

Folate biosynthesis
- ATP + L-Glutamate + Dihydropteroate -> ADP + Phosphate + H+ + Dihydrofolate in the cytosol. 7,8-dihydropteroate:L-glutamate ligase (ADP-forming) (EC 6.3.2.12, 6.3.2.17), encoded by 267818_._5_._peg_._1166 and 267818_._5_._peg_._1166.
- ATP + L-Glutamate + Tetrahydrofolate -> ADP + Phosphate + H+ + THF-L-glutamate in the cytosol. Tetrahydrofolate:L-glutamate gamma-ligase (ADP-forming) (EC 6.3.2.17), encoded by 267818_._5_._peg_._1166 and 267818_._5_._peg_._1166.

2'-deoxymugineic acid phytosiderophore biosynthesis
- 3 S-Adenosyl-L-methionine <-> 4 H+ + 3 5-Methylthioadenosine + Nicotianamine in the cytosol. S-adenosyl-L-methionine:S-adenosyl-L-methionine 3-amino-3-carboxypropyltransferase (EC 2.5.1.43), encoded by 267818_._5_._peg_._982.

superpathway of pentose and pentitol degradation
- D-Arabinonate <-> H2O + 2-Dehydro-3-deoxy-D-xylonate in the cytosol. D-Arabinonate hydro-lyase (EC 4.2.1.5), encoded by 267818_._5_._peg_._1724 or 267818_._5_._peg_._2103.

L-isoleucine degradation I
- NAD + CoA + 3MOP -> NADH + CO2 + 2-Methylbutyryl-CoA in the cytosol. (S)-3-methyl-2-oxopentanoate:NAD+ 2-oxidoreductase (CoA-methylbutanoylating) (EC 1.2.1.-, 1.2.1.25), no gene assigned.

superpathway of chorismate metabolism
- 1-4-Dihydroxy-2-naphthoate + Farnesylfarnesylgeraniol -> CO2 + PPi + 2-Demethylmenaquinol 8 in the cytosol. 1,4-dihydroxy-2-naphthoate octaprenyltransferase (EC 2.5.1.74), no gene assigned.
- S-Adenosyl-L-methionine + 2-Demethylmenaquinol 8 -> S-Adenosyl-homocysteine + H+ + Menaquinol 8 in the cytosol. S-adenosylmethione:2-demthylmenaquinole methyltransferase (menaquinone 8) (EC 2.1.1.163), no gene assigned.

L-leucine degradation I
- NAD + CoA + 4MOP -> NADH + CO2 + Isovaleryl-CoA in the cytosol. 4-methyl-2-oxopentanoate:NAD+ oxidoreductase (CoA-mehtylpropanoylating) (EC 1.2.1.25), no gene assigned.

enterobacterial common antigen biosynthesis
- UDP-N-acetylglucosamine + Undecaprenylphosphate -> UMP + Undecaprenyl diphospho N-acetyl-glucosamine in the cytosol. UDP-N-acetyl-D-glucosamine:undecaprenyl-phosphate N-acetyl-D-glucosamine phosphotransferase (EC 2.7.8.33), no gene assigned.